One subsystem of EMBL GEMs Oceanobacillus massiliensis str N diop Ndiop, a genome-scale metabolic model of Oceanobacillus massiliensis str N diop Ndiop: 96 reactions and 32 genes.
The model file names no subsystems; reactions are grouped by the subsystem or pathway that their identifiers have in BiGG, VMH, KEGG or MetaCyc, so a group may be only a fragment of its pathway.

1. 3-oxoacyl-[acyl-carrier-protein] reductase (n-C4:0), EC 1.1.1.100
   Acetoacetyl-ACP + H+ + NADPH <=> (3R)-3-Hydroxyacyl-[acyl-carrier protein] + NADP+  (cytosol)
   Genes: WP_010649211.1 or WP_010649671.1 or WP_010651793.1 or WP_044476828.1

2. 3-hydroxyacyl-[acyl-carrier-protein] dehydratase (n-C4:0), EC 4.2.1.58
   (3R)-3-Hydroxyacyl-[acyl-carrier protein] => But-2-enoyl-[acyl-carrier protein] + H2O  (cytosol)

3. Enoyl-[acyl-carrier-protein] reductase (NADH) (n-C4:0), EC 2.3.1.-
   But-2-enoyl-[acyl-carrier protein] + H+ + NADH => Butyryl-ACP (n-C4:0ACP) + NAD+  (cytosol)
   Genes: WP_010649558.1

4. 3-oxoacyl-[acyl-carrier-protein] synthase (n-C6:0), EC 2.3.1.86
   Butyryl-ACP (n-C4:0ACP) + H+ + Malonyl-[acyl-carrier protein] => 3-Oxohexanoyl-[acyl-carrier protein] + Acyl carrier protein + CO2  (cytosol)
   Genes: WP_010651517.1

5. 3-oxoacyl-[acyl-carrier-protein] reductase (n-C6:0), EC 2.3.1.86
   3-Oxohexanoyl-[acyl-carrier protein] + H+ + NADPH <=> (R)-3-Hydroxyhexanoyl-[acyl-carrier protein] + NADP+  (cytosol)
   Genes: WP_010649211.1 or WP_010649671.1 or WP_010651793.1 or WP_044476828.1

6. 3-hydroxyacyl-[acyl-carrier-protein] dehydratase (n-C6:0), EC 4.2.1.59
   (R)-3-Hydroxyhexanoyl-[acyl-carrier protein] => H2O + Trans-Hex-2-enoyl-[acyl-carrier protein]  (cytosol)

7. Enoyl-[acyl-carrier-protein] reductase (NADH) (n-C6:0), EC 2.3.1.-
   H+ + NADH + Trans-Hex-2-enoyl-[acyl-carrier protein] => Hexanoyl-ACP (n-C6:0ACP) + NAD+  (cytosol)
   Genes: WP_010649558.1

8. 3-oxoacyl-[acyl-carrier-protein] synthase (n-C8:0), EC 2.3.1.86
   H+ + Hexanoyl-ACP (n-C6:0ACP) + Malonyl-[acyl-carrier protein] => 3-Oxooctanoyl-[acyl-carrier protein] + Acyl carrier protein + CO2  (cytosol)
   Genes: WP_010651517.1

9. 3-oxoacyl-[acyl-carrier-protein] reductase (n-C8:0), EC 2.3.1.86
   3-Oxooctanoyl-[acyl-carrier protein] + H+ + NADPH <=> (R)-3-Hydroxyoctanoyl-[acyl-carrier protein] + NADP+  (cytosol)
   Genes: WP_010649211.1 or WP_010649671.1 or WP_010651793.1 or WP_044476828.1

10. 3-hydroxyacyl-[acyl-carrier-protein] dehydratase (n-C8:0), EC 4.2.1.59
   (R)-3-Hydroxyoctanoyl-[acyl-carrier protein] => H2O + Trans-Oct-2-enoyl-[acyl-carrier protein]  (cytosol)

11. Enoyl-[acyl-carrier-protein] reductase (NADH) (n-C8:0), EC 2.3.1.-
   H+ + NADH + Trans-Oct-2-enoyl-[acyl-carrier protein] => NAD+ + Octanoyl-ACP (n-C8:0ACP)  (cytosol)
   Genes: WP_010649558.1

12. 3-oxoacyl-[acyl-carrier-protein] synthase (n-C10:0), EC 2.3.1.86
   H+ + Malonyl-[acyl-carrier protein] + Octanoyl-ACP (n-C8:0ACP) => 3-Oxodecanoyl-[acyl-carrier protein] + Acyl carrier protein + CO2  (cytosol)
   Genes: WP_010651517.1

13. 3-oxoacyl-[acyl-carrier-protein] reductase (n-C10:0), EC 2.3.1.86
   3-Oxodecanoyl-[acyl-carrier protein] + H+ + NADPH <=> (R)-3-Hydroxydecanoyl-[acyl-carrier protein] + NADP+  (cytosol)
   Genes: WP_010649211.1 or WP_010649671.1 or WP_010651793.1 or WP_044476828.1

14. 3-hydroxyacyl-[acyl-carrier-protein] dehydratase (n-C10:0), EC 4.2.1.59
   (R)-3-Hydroxydecanoyl-[acyl-carrier protein] => H2O + Trans-Dec-2-enoyl-[acyl-carrier protein]  (cytosol)

15. Enoyl-[acyl-carrier-protein] reductase (NADH) (n-C10:0), EC 2.3.1.-
   H+ + NADH + Trans-Dec-2-enoyl-[acyl-carrier protein] => Decanoyl-ACP (n-C10:0ACP) + NAD+  (cytosol)
   Genes: WP_010649558.1

16. 3-oxoacyl-[acyl-carrier-protein] synthase (n-C12:0), EC 2.3.1.86
   Decanoyl-ACP (n-C10:0ACP) + H+ + Malonyl-[acyl-carrier protein] => 3-Oxododecanoyl-[acyl-carrier protein] + Acyl carrier protein + CO2  (cytosol)
   Genes: WP_010651517.1

17. 3-oxoacyl-[acyl-carrier-protein] reductase (n-C12:0), EC 2.3.1.86
   3-Oxododecanoyl-[acyl-carrier protein] + H+ + NADPH <=> (R)-3-Hydroxydodecanoyl-[acyl-carrier protein] + NADP+  (cytosol)
   Genes: WP_010649211.1 or WP_010649671.1 or WP_010651793.1 or WP_044476828.1

18. 3-hydroxyacyl-[acyl-carrier-protein] dehydratase (n-C12:0), EC 4.2.1.59
   (R)-3-Hydroxydodecanoyl-[acyl-carrier protein] => H2O + Trans-Dodec-2-enoyl-[acyl-carrier protein]  (cytosol)

19. Enoyl-[acyl-carrier-protein] reductase (NADH) (n-C12:0), EC 2.3.1.-
   H+ + NADH + Trans-Dodec-2-enoyl-[acyl-carrier protein] => Dodecanoyl-ACP (n-C12:0ACP) + NAD+  (cytosol)
   Genes: WP_010649558.1

20. 3-oxoacyl-[acyl-carrier-protein] synthase (n-C14:0), EC 2.3.1.86
   Dodecanoyl-ACP (n-C12:0ACP) + H+ + Malonyl-[acyl-carrier protein] => 3-Oxotetradecanoyl-[acyl-carrier protein] + Acyl carrier protein + CO2  (cytosol)
   Genes: WP_010651517.1

21. 3-oxoacyl-[acyl-carrier-protein] reductase (n-C14:0), EC 2.3.1.86
   3-Oxotetradecanoyl-[acyl-carrier protein] + H+ + NADPH <=> (R)-3-Hydroxytetradecanoyl-[acyl-carrier protein] + NADP+  (cytosol)
   Genes: WP_010649211.1 or WP_010649671.1 or WP_010651793.1 or WP_044476828.1

22. 3-hydroxyacyl-[acyl-carrier-protein] dehydratase (n-C14:0), EC 4.2.1.59
   (R)-3-Hydroxytetradecanoyl-[acyl-carrier protein] => H2O + Trans-Tetradec-2-enoyl-[acyl-carrier protein]  (cytosol)

23. Enoyl-[acyl-carrier-protein] reductase (NADH) (n-C14:0), EC 2.3.1.-
   H+ + NADH + Trans-Tetradec-2-enoyl-[acyl-carrier protein] => Myristoyl-ACP (n-C14:0ACP) + NAD+  (cytosol)
   Genes: WP_010649558.1

24. 3-oxoacyl-[acyl-carrier-protein] synthase (n-C16:0), EC 2.3.1.86
   H+ + Malonyl-[acyl-carrier protein] + Myristoyl-ACP (n-C14:0ACP) => 3-Oxohexadecanoyl-[acyl-carrier protein] + Acyl carrier protein + CO2  (cytosol)
   Genes: WP_010651517.1

25. 3-oxoacyl-[acyl-carrier-protein] reductase (n-C16:0), EC 2.3.1.86
   3-Oxohexadecanoyl-[acyl-carrier protein] + H+ + NADPH <=> R-3-hydroxypalmitoyl-[acyl-carrier protein] + NADP+  (cytosol)
   Genes: WP_010649211.1 or WP_010649671.1 or WP_010651793.1 or WP_044476828.1

26. 3-hydroxyacyl-[acyl-carrier-protein] dehydratase (n-C16:0), EC 4.2.1.59
   R-3-hydroxypalmitoyl-[acyl-carrier protein] => H2O + Trans-Hexadec-2-enoyl-[acyl-carrier protein]  (cytosol)

27. Enoyl-[acyl-carrier-protein] reductase (NADH) (n-C16:0), EC 1.3.1.9
   H+ + NADH + Trans-Hexadec-2-enoyl-[acyl-carrier protein] => NAD+ + Palmitoyl-ACP (n-C16:0ACP)  (cytosol)
   Genes: WP_010649558.1

28. 3-oxoacyl-[acyl-carrier-protein] synthase (n-C18:0), EC 2.3.1.41
   H+ + Malonyl-[acyl-carrier protein] + Palmitoyl-ACP (n-C16:0ACP) => 3-Oxooctadecanoyl-[acyl-carrier protein] + Acyl carrier protein + CO2  (cytosol)
   Genes: WP_010651517.1

29. 3-oxoacyl-[acyl-carrier-protein] reductase (n-C18:0), EC 1.1.1.100
   3-Oxooctadecanoyl-[acyl-carrier protein] + H+ + NADPH <=> (R)-3-Hydroxyoctadecanoyl-[acyl-carrier protein] + NADP+  (cytosol)
   Genes: WP_010649211.1 or WP_010649671.1 or WP_010651793.1 or WP_044476828.1

30. 3-hydroxyacyl-[acyl-carrier-protein] dehydratase (n-C18:0), EC 4.2.1.61
   (R)-3-Hydroxyoctadecanoyl-[acyl-carrier protein] => H2O + Trans-octadec-2-enoyl-[acyl-carrier protein]  (cytosol)

31. Enoyl-[acyl-carrier-protein] reductase (NADH) (n-C18:0), EC 1.3.1.9
   H+ + NADH + Trans-octadec-2-enoyl-[acyl-carrier protein] => NAD+ + Octadecanoyl-ACP (n-C18:0ACP)  (cytosol)
   Genes: WP_010649558.1

32. Acyl-[acyl-carrier-protein] synthetase (n-C14:0), EC 6.2.1.20
   Acyl carrier protein + ATP + Tetradecanoate (n-C14:0) => AMP + Myristoyl-ACP (n-C14:0ACP) + Diphosphate  (cytosol)

33. Acyl-[acyl-carrier-protein] synthetase  (n-C12:0), EC 6.2.1.
   Acyl carrier protein + ATP + Dodecanoate (n-C12:0) => AMP + Dodecanoyl-ACP (n-C12:0ACP) + Diphosphate  (cytosol)

34. Acyl-[acyl-carrier-protein] synthetase  (n-C10:0), EC 6.2.1.20
   Acyl carrier protein + ATP + Decanoate (n-C10:0) => AMP + Decanoyl-ACP (n-C10:0ACP) + Diphosphate  (cytosol)

35. Trans-2-decenoyl-ACP isomerase
   Trans-Dec-2-enoyl-[acyl-carrier protein] <=> Cis-dec-3-enoyl-[acyl-carrier protein] (n-C10:1)  (cytosol)

36. 3-oxoacyl-[acyl-carrier-protein] synthase (n-C12:1), EC 2.3.1.41
   Cis-dec-3-enoyl-[acyl-carrier protein] (n-C10:1) + H+ + Malonyl-[acyl-carrier protein] => 3-oxo-cis-dodec-5-enoyl-[acyl-carrier protein] + Acyl carrier protein + CO2  (cytosol)
   Genes: WP_010651517.1

37. 3-oxoacyl-[acyl-carrier-protein] reductase (n-C12:1), EC 1.1.1.100
   3-oxo-cis-dodec-5-enoyl-[acyl-carrier protein] + H+ + NADPH => (R)-3-hydroxy-cis-dodec-5-enoyl-[acyl-carrier protein] + NADP+  (cytosol)
   Genes: WP_010649211.1 or WP_010649671.1 or WP_010651793.1 or WP_044476828.1

38. 3-hydroxyacyl-[acyl-carrier-protein] dehydratase (n-C12:1), EC 4.2.1.61
   (R)-3-hydroxy-cis-dodec-5-enoyl-[acyl-carrier protein] => H2O + Trans-3-cis-5-dodecenoyl-[acyl-carrier protein]  (cytosol)

39. Enoyl-[acyl-carrier-protein] reductase (NADH) (n-C12:1), EC 1.3.1.9
   H+ + NADH + Trans-3-cis-5-dodecenoyl-[acyl-carrier protein] => Cis-dodec-5-enoyl-[acyl-carrier protein] (n-C12:1) + NAD+  (cytosol)
   Genes: WP_010649558.1

40. 3-oxoacyl-[acyl-carrier-protein] synthase (n-C14:1), EC 2.3.1.41
   Cis-dodec-5-enoyl-[acyl-carrier protein] (n-C12:1) + H+ + Malonyl-[acyl-carrier protein] => 3-oxo-cis-myristol-7-eoyl-[acyl-carrier protein] + Acyl carrier protein + CO2  (cytosol)
   Genes: WP_010651517.1

41. 3-oxoacyl-[acyl-carrier-protein] reductase (n-C14:1), EC 1.1.1.100
   3-oxo-cis-myristol-7-eoyl-[acyl-carrier protein] + H+ + NADPH => (R)-3-hydroxy-cis-myristol-7-eoyl-[acyl-carrier protein] + NADP+  (cytosol)
   Genes: WP_010649211.1 or WP_010649671.1 or WP_010651793.1 or WP_044476828.1

42. 3-hydroxyacyl-[acyl-carrier-protein] dehydratase (n-C14:1), EC 4.2.1.61
   (R)-3-hydroxy-cis-myristol-7-eoyl-[acyl-carrier protein] => H2O + Trans-3-cis-7-myristoleoyl-[acyl-carrier protein]  (cytosol)

43. Enoyl-[acyl-carrier-protein] reductase (NADH) (n-C14:1), EC 1.3.1.9
   H+ + NADH + Trans-3-cis-7-myristoleoyl-[acyl-carrier protein] => NAD+ + Cis-tetradec-7-enoyl-[acyl-carrier protein] (n-C14:1)  (cytosol)
   Genes: WP_010649558.1

44. 3-oxoacyl-[acyl-carrier-protein] synthase (n-C16:1), EC 2.3.1.41
   H+ + Malonyl-[acyl-carrier protein] + Cis-tetradec-7-enoyl-[acyl-carrier protein] (n-C14:1) => 3-oxo-cis-palm-9-eoyl-[acyl-carrier protein] + Acyl carrier protein + CO2  (cytosol)
   Genes: WP_010651517.1

45. 3-oxoacyl-[acyl-carrier-protein] reductase (n-C16:1), EC 1.1.1.100
   3-oxo-cis-palm-9-eoyl-[acyl-carrier protein] + H+ + NADPH => (R)-3-hydroxy-cis-palm-9-eoyl-[acyl-carrier protein] + NADP+  (cytosol)
   Genes: WP_010649211.1 or WP_010649671.1 or WP_010651793.1 or WP_044476828.1

46. 3-hydroxyacyl-[acyl-carrier-protein] dehydratase (n-C16:1), EC 4.2.1.61
   (R)-3-hydroxy-cis-palm-9-eoyl-[acyl-carrier protein] => H2O + Trans-3-cis-9-palmitoleoyl-[acyl-carrier protein]  (cytosol)

47. Enoyl-[acyl-carrier-protein] reductase (NADH) (n-C16:1), EC 1.3.1.9
   H+ + NADH + Trans-3-cis-9-palmitoleoyl-[acyl-carrier protein] => Cis-hexadec-9-enoyl-[acyl-carrier protein] (n-C16:1) + NAD+  (cytosol)
   Genes: WP_010649558.1

48. 3-oxoacyl-[acyl-carrier-protein] synthase (n-C18:1), EC 2.3.1.179
   H+ + Cis-hexadec-9-enoyl-[acyl-carrier protein] (n-C16:1) + Malonyl-[acyl-carrier protein] => 3-oxo-cis-vacc-11-enoyl-[acyl-carrier protein] + Acyl carrier protein + CO2  (cytosol)
   Genes: WP_010651517.1

49. 3-oxoacyl-[acyl-carrier-protein] reductase (n-C18:1), EC 1.1.1.100
   3-oxo-cis-vacc-11-enoyl-[acyl-carrier protein] + H+ + NADPH => (R)-3-hydroxy-cis-vacc-11-enoyl-[acyl-carrier protein] + NADP+  (cytosol)
   Genes: WP_010649211.1 or WP_010649671.1 or WP_010651793.1 or WP_044476828.1

50. 3-hydroxyacyl-[acyl-carrier-protein] dehydratase (n-C18:1), EC 4.2.1.61
   (R)-3-hydroxy-cis-vacc-11-enoyl-[acyl-carrier protein] => H2O + Trans-3-cis-11-vacceoyl-[acyl-carrier protein]  (cytosol)

51. Enoyl-[acyl-carrier-protein] reductase (NADH) (n-C18:1), EC 1.3.1.9
   H+ + NADH + Trans-3-cis-11-vacceoyl-[acyl-carrier protein] => NAD+ + Cis-octadec-11-enoyl-[acyl-carrier protein] (n-C18:1)  (cytosol)
   Genes: WP_010649558.1

52. D-alanine-D-alanine ligase (reversible), EC 6.3.2.4
   2 D-Alanine + ATP <=> ADP + D-Alanyl-D-alanine + H+ + Phosphate  (cytosol)
   Genes: WP_010650711.1 or WP_010651538.1

53. UDP-N-acetylmuramoyl-L-alanyl-D-glutamyl-meso-2,6-diaminopimeloyl-D-alanyl-D-alanine synthetase, EC 6.3.2.10
   D-Alanyl-D-alanine + ATP + UDP-N-acetylmuramoyl-L-alanyl-D-gamma-glutamyl-meso-2,6-diaminopimelate => ADP + H+ + Phosphate + UDP-N-acetylmuramoyl-L-alanyl-D-glutamyl-meso-2,6-diaminopimeloyl-D-alanyl-D-alanine  (cytosol)
   Genes: WP_010649471.1

54. Phospho-N-acetylmuramoyl-pentapeptide-transferase (meso-2,6-diaminopimelate), EC 2.7.8.13
   Undecaprenyl phosphate + UDP-N-acetylmuramoyl-L-alanyl-D-glutamyl-meso-2,6-diaminopimeloyl-D-alanyl-D-alanine => Undecaprenyl-diphospho-N-acetylmuramoyl-L-alanyl-D-glutamyl-meso-2,6-diaminopimeloyl-D-alanyl-D-alanine + UMP  (cytosol)
   Genes: WP_044476814.1

55. UDP-N-acetylglucosamine-N-acetylmuramyl-(pentapeptide)pyrophosphoryl-undecaprenol N-acetylglucosamine transferase, EC 2.4.1.227
   UDP-N-acetyl-D-glucosamine + Undecaprenyl-diphospho-N-acetylmuramoyl-L-alanyl-D-glutamyl-meso-2,6-diaminopimeloyl-D-alanyl-D-alanine => H+ + Undecaprenyl-diphospho-N-acetylmuramoyl-(N-acetylglucosamine)-L-ala-D-glu-meso-2,6-diaminopimeloyl-D-ala-D-ala + UDP  (cytosol)
   Genes: WP_010650197.1

56. Fatty-acid-CoA thioesterase (decanoate), EC 3.1.2.2
   Decanoyl-CoA (n-C10:0CoA) + H2O => CoA + Decanoate (n-C10:0) + H+  (cytosol)

57. Fatty-acid-CoA thioesterase (dodecanoate), EC 3.1.2.2
   Dodecanoyl-CoA (n-C12:0CoA) + H2O => CoA + Dodecanoate (n-C12:0) + H+  (cytosol)

58. Fatty-acid-CoA ligase (tetradecanoate transport via vectoral Co-A coupling)
   ATP [cytosol] + CoA [cytosol] + H+ [periplasm] + Tetradecanoate (n-C14:0) [periplasm] => AMP [cytosol] + H+ [cytosol] + Diphosphate [cytosol] + Tetradecanoyl-CoA (n-C14:0CoA) [cytosol]
   Genes: WP_010649926.1

59. Fatty-acid-CoA thioesterase (tetradecanoate), EC 3.1.2.2
   H2O + Tetradecanoyl-CoA (n-C14:0CoA) => CoA + H+ + Tetradecanoate (n-C14:0)  (cytosol)
   Genes: WP_010648465.1

60. Fatty-acid-CoA ligase (tetradecenoate transport via vectoral Co-A coupling)
   ATP [cytosol] + CoA [cytosol] + H+ [periplasm] + Tetradecenoate (n-C14:1) [periplasm] => AMP [cytosol] + H+ [cytosol] + Diphosphate [cytosol] + Tetradecenoyl-CoA (n-C14:1CoA) [cytosol]
   Genes: WP_010649926.1

61. Fatty-acid-CoA thioesterase (tetradecenoate)
   H2O + Tetradecenoyl-CoA (n-C14:1CoA) => CoA + H+ + Tetradecenoate (n-C14:1)  (cytosol)

62. Fatty-acid-CoA ligase (hexadecanoate transport via vectoral Co-A coupling)
   ATP [cytosol] + CoA [cytosol] + H+ [periplasm] + Hexadecanoate (n-C16:0) [periplasm] => AMP [cytosol] + H+ [cytosol] + Palmitoyl-CoA (n-C16:0CoA) [cytosol] + Diphosphate [cytosol]
   Genes: WP_010649926.1

63. Fatty-acid-CoA thioesterase (hexadecanoate), EC 3.1.2.22
   H2O + Palmitoyl-CoA (n-C16:0CoA) => CoA + H+ + Hexadecanoate (n-C16:0)  (cytosol)
   Genes: WP_010648465.1

64. Fatty-acid-CoA ligase (hexadecenoate transport via vectoral Co-A coupling)
   ATP [cytosol] + CoA [cytosol] + H+ [periplasm] + Hexadecenoate (n-C16:1) [periplasm] => AMP [cytosol] + H+ [cytosol] + Hexadecenoyl-CoA (n-C16:1CoA) [cytosol] + Diphosphate [cytosol]
   Genes: WP_010649926.1

65. Fatty-acid-CoA thioesterase (hexadecenoate)
   H2O + Hexadecenoyl-CoA (n-C16:1CoA) => CoA + H+ + Hexadecenoate (n-C16:1)  (cytosol)
   Genes: WP_010648465.1

66. Fatty-acid-CoA ligase (octadecanoate transport via vectoral Co-A coupling)
   ATP [cytosol] + CoA [cytosol] + H+ [periplasm] + Octadecanoate (n-C18:0) [periplasm] => AMP [cytosol] + H+ [cytosol] + Diphosphate [cytosol] + Stearoyl-CoA (n-C18:0CoA) [cytosol]
   Genes: WP_010649926.1

67. Fatty-acid-CoA thioesterase (octadecanoate), EC 3.1.2.2
   H2O + Stearoyl-CoA (n-C18:0CoA) => CoA + H+ + Octadecanoate (n-C18:0)  (cytosol)

68. Fatty-acid-CoA ligase (octadecenoate transport via vectoral Co-A coupling)
   ATP [cytosol] + CoA [cytosol] + H+ [periplasm] + Octadecenoate (n-C18:1) [periplasm] => AMP [cytosol] + H+ [cytosol] + Octadecenoyl-CoA (n-C18:1CoA) [cytosol] + Diphosphate [cytosol]
   Genes: WP_010649926.1

69. Fatty-acid-CoA ligase (hexanoate transport via vectoral Co-A coupling)
   ATP [cytosol] + CoA [cytosol] + H+ [periplasm] + Hexanoate (n-C6:0) [periplasm] => AMP [cytosol] + H+ [cytosol] + Hexanoyl-CoA (n-C6:0CoA) [cytosol] + Diphosphate [cytosol]
   Genes: WP_010649926.1

70. Fatty-acid-CoA thioesterase (hexanoate)
   H2O + Hexanoyl-CoA (n-C6:0CoA) => CoA + H+ + Hexanoate (n-C6:0)  (cytosol)

71. Glucosamine-1-phosphate N-acetyltransferase, EC 2.3.1.157
   Acetyl-CoA + D-Glucosamine 1-phosphate => N-Acetyl-D-glucosamine 1-phosphate + CoA + H+  (cytosol)
   Genes: WP_010648995.1

72. UDP-N-acetylglucosamine diphosphorylase, EC 2.7.7.23
   N-Acetyl-D-glucosamine 1-phosphate + H+ + UTP => Diphosphate + UDP-N-acetyl-D-glucosamine  (cytosol)
   Genes: WP_010648995.1

73. UDP-N-acetylglucosamine 1-carboxyvinyltransferase, EC 2.5.1.7
   Phosphoenolpyruvate + UDP-N-acetyl-D-glucosamine => Phosphate + UDP-N-acetyl-3-O-(1-carboxyvinyl)-D-glucosamine  (cytosol)
   Genes: WP_010648345.1 or WP_010648398.1

74. UDP-N-acetylenolpyruvoylglucosamine reductase, EC 1.3.1.98
   H+ + NADPH + UDP-N-acetyl-3-O-(1-carboxyvinyl)-D-glucosamine => NADP+ + UDP-N-acetylmuramate  (cytosol)
   Genes: WP_044477055.1

75. UDP-N-acetylmuramoyl-L-alanine synthetase, EC 6.3.2.8
   L-Alanine + ATP + UDP-N-acetylmuramate => ADP + H+ + Phosphate + UDP-N-acetylmuramoyl-L-alanine  (cytosol)
   Genes: WP_010651219.1

76. UDP-N-acetylmuramoyl-L-alanyl-D-glutamate synthetase, EC 6.3.2.9
   ATP + D-Glutamate + UDP-N-acetylmuramoyl-L-alanine => ADP + H+ + Phosphate + UDP-N-acetylmuramoyl-L-alanyl-D-glutamate  (cytosol)
   Genes: WP_010649466.1

77. UDP-N-acetylmuramoyl-L-alanyl-D-glutamyl-meso-2,6-diaminopimelate synthetase, EC 6.3.2.13
   Meso-2,6-Diaminoheptanedioate + ATP + UDP-N-acetylmuramoyl-L-alanyl-D-glutamate => ADP + H+ + Phosphate + UDP-N-acetylmuramoyl-L-alanyl-D-gamma-glutamyl-meso-2,6-diaminopimelate  (cytosol)
   Genes: WP_010649473.1 or WP_010650451.1 or WP_010650985.1

78. UTP-glucose-1-phosphate uridylyltransferase (irreversible), EC 2.7.7.9
   D-Glucose 1-phosphate + H+ + UTP => Diphosphate + UDPglucose  (cytosol)
   Genes: WP_010648185.1

79. UDPglucose 6-dehydrogenase, EC 1.1.1.22
   H2O + 2 NAD+ + UDPglucose => 3 H+ + 2 NADH + UDP-D-glucuronate  (cytosol)
   Genes: WP_010648025.1 or WP_010651789.1

80. Glutamine-fructose-6-phosphate transaminase, EC 2.6.1.16
   D-Fructose 6-phosphate + L-Glutamine => D-Glucosamine 6-phosphate + L-Glutamate  (cytosol)
   Genes: WP_010652184.1

81. Phosphoglucosamine mutase, EC 5.4.2.10
   D-Glucosamine 1-phosphate <=> D-Glucosamine 6-phosphate  (cytosol)
   Genes: WP_010652188.1

82. Glutamate racemase, EC 5.1.1.3
   D-Glutamate <=> L-Glutamate  (cytosol)
   Genes: WP_010651076.1

83. Murein D,D-carboxypeptidase (murein5p3p) (periplasm), EC 3.4.16.4
   H2O + Two linked disacharide pentapeptide and tripeptide murein units (uncrosslinked, middle of chain) => D-Alanine + Two linked disacharide tetrapeptide and tripeptide murein units (uncrosslinked, middle of chain)  (extracellular space)
   Genes: WP_010650764.1

84. Myo-inositol 1-phosphatase, EC 3.1.3.25
   H2O + 1D-myo-Inositol 1-phosphate => Myo-Inositol + Phosphate  (cytosol)
   Genes: WP_010649551.1

85. Murein polymerizing transglycosylase
   2 Undecaprenyl-diphospho-N-acetylmuramoyl-(N-acetylglucosamine)-L-ala-D-glu-meso-2,6-diaminopimeloyl-D-ala-D-ala => 2 H+ + Two linked disacharide pentapeptide murein units (uncrosslinked, middle of chain) + 2 Undecaprenyl diphosphate  (extracellular space)
   Genes: WP_010650612.1

86. Murein crosslinking transpeptidase 1A:(A2pm->D-ala) (periplasm)
   Two linked disacharide pentapeptide murein units (uncrosslinked, middle of chain) => D-Alanine + Two disacharide linked murein units, pentapeptide crosslinked tetrapeptide (A2pm->D-ala) (middle of chain)  (extracellular space)
   Genes: WP_010650612.1

87. Murein D,D-carboxypeptidase (murein5px4p) (periplasm), EC 3.4.16.4
   H2O + Two disacharide linked murein units, pentapeptide crosslinked tetrapeptide (A2pm->D-ala) (middle of chain) => D-Alanine + Two disacharide linked murein units, tetrapeptide corsslinked tetrapeptide (A2pm->D-ala) (middle of chain)  (extracellular space)
   Genes: WP_010650764.1

88. Murein crosslinking transpeptidase 1B:(A2pm->A2pm) (periplasm)
   Two linked disacharide pentapeptide murein units (uncrosslinked, middle of chain) => D-Alanyl-D-alanine + Two disacharide linked murein units, pentapeptide corsslinked tripeptide (A2pm->A2pm) (middle of chain)  (extracellular space)
   Genes: WP_010650612.1

89. Murein D,D-carboxypeptidase (murein5p5p) (periplasm), EC 3.4.16.4
   H2O + Two linked disacharide pentapeptide murein units (uncrosslinked, middle of chain) => D-Alanine + Two linked disacharide pentapeptide and tetrapeptide murein units (uncrosslinked, middle of chain)  (extracellular space)
   Genes: WP_010650764.1

90. Murein D,D-carboxypeptidase (murein5p4p) (periplasm), EC 3.4.16.4
   H2O + Two linked disacharide pentapeptide and tetrapeptide murein units (uncrosslinked, middle of chain) => D-Alanine + Two linked disacharide tetrapeptide murein units (uncrosslinked, middle of chain)  (extracellular space)
   Genes: WP_010650764.1

91. Murein polymerizing transglycosylase 2 (three linked units)
   Two linked disacharide pentapeptide murein units (uncrosslinked, middle of chain) + Undecaprenyl-diphospho-N-acetylmuramoyl-(N-acetylglucosamine)-L-ala-D-glu-meso-2,6-diaminopimeloyl-D-ala-D-ala => H+ + Three linked disacharide pentapeptide murein units (uncrosslinked, middle of chain) + Undecaprenyl diphosphate  (extracellular space)
   Genes: WP_010650612.1

92. Murein crosslinking transpeptidase 1A:(A2pm->D-ala) (periplasm)
   Three linked disacharide pentapeptide murein units (uncrosslinked, middle of chain) => 2 D-Alanine + Three disacharide linked murein units (pentapeptide crosslinked tetrapeptide (A2pm->D-ala) tetrapeptide corsslinked tetrapeptide (A2pm->D-ala)) (middle of chain)  (extracellular space)
   Genes: WP_010650612.1

93. Murein D,D-carboxypeptidase (murein5px4px4p) (periplasm), EC 3.4.16.4
   H2O + Three disacharide linked murein units (pentapeptide crosslinked tetrapeptide (A2pm->D-ala) tetrapeptide corsslinked tetrapeptide (A2pm->D-ala)) (middle of chain) => D-Alanine + Three disacharide linked murein units (tetrapeptide crosslinked tetrapeptide (A2pm->D-ala) & tetrapeptide corsslinked tetrapeptide (A2pm->D-ala)) (middle of chain)  (extracellular space)
   Genes: WP_010650764.1

94. Undecaprenyl-diphosphatase (periplasm)
   H2O + Undecaprenyl diphosphate => H+ + Phosphate + Undecaprenyl phosphate  (extracellular space)
   Genes: WP_010650026.1

95. Undecaprenyl phosphate transport (external to cytoplasm)
   Undecaprenyl phosphate [extracellular space] => Undecaprenyl phosphate [cytosol]

96. Undecaprenyl-diphosphatase
   H2O + Undecaprenyl diphosphate => H+ + Phosphate + Undecaprenyl phosphate  (cytosol)
   Genes: WP_010650026.1

Genes: WP_010649211.1, WP_010649671.1, WP_010651793.1, WP_044476828.1, WP_010651517.1, WP_010650711.1, WP_010651538.1, WP_010649558.1, WP_010648465.1, WP_010649926.1, WP_010648995.1, WP_010648185.1, WP_010652184.1, WP_010651076.1, WP_010650612.1, WP_010650764.1, WP_010649551.1, WP_044476814.1, WP_010652188.1, WP_010649473.1, WP_010650451.1, WP_010650985.1, WP_010648345.1, WP_010648398.1, WP_010650197.1, WP_010649466.1, WP_010651219.1, WP_044477055.1, WP_010650026.1, WP_010648025.1, WP_010651789.1, WP_010649471.1

Subsystem: Cell Envelope Biosynthesis